1750.7 (emmamglass/ProbioticsAndWomensHealth): Drug metabolism - cytochrome P450
Organism: Arachnia propionica
7 reactions and 6 genes.
The model file names no subsystems; reactions are grouped by the subsystem or pathway that their identifiers have in BiGG, VMH, KEGG or MetaCyc, so a group may be only a fragment of its pathway.
Identifiers like lpj:JDM1_0090 are KEGG genes, often of other species, which seem to stand in for this genome's matching genes.

1. 2-phenyl-1,3-propanediol monocarbamate:NAD+ oxidoreductase, EC 1.1.1.1
   2-Phenyl-1,3-propanediol monocarbamate + NAD <-> 3-Carbamoyl-2-phenylpropionaldehyde + NADH + H+  (cytosol)
   Genes: lpj:JDM1_0090 or bts:Btus_1061 or ret:RHE_CH00460 or bll:BLJ_0603

2. 4-hydroxy-5-phenyltetrahydro-1,3-oxazin-2-one:NAD+ oxidoreductase, EC 1.1.1.1
   4-Hydroxy-5-phenyltetrahydro-1,3-oxazin-2-one + NAD -> 5-Phenyl-1,3-oxazinane-2,4-dione + NADH + H+  (cytosol)
   Genes: lpj:JDM1_0090 or bts:Btus_1061 or ret:RHE_CH00460 or bll:BLJ_0603

3. alcophosphamide:NAD+ oxidoreductase, EC 1.1.1.1
   Aldophosphamide + NADH + H+ <-> Alcophosphamide + NAD  (cytosol)
   Genes: lpj:JDM1_0090 or bts:Btus_1061 or ret:RHE_CH00460 or bll:BLJ_0603

4. Demethylcitalopram:Oxygen Oxidoreductase(Deaminating)(Flavin-Containing), EC 1.4.3.4
   Demethylcitalopram + H2O + O2 -> Methanamine + Citalopram aldehyde + H2O2  (cytosol)
   Genes: ppc:HMPREF9154_2801

5. Citalopram:oxygen oxidoreductase(deaminating)(flavin-containing), EC 1.4.3.4
   Citalopram + H2O + O2 <-> (CH3)2NH + H2O2 + Citalopram aldehyde  (cytosol)
   Genes: ppc:HMPREF9154_2801

6. Didemethylcitalopram:Oxygen Oxidoreductase(Deaminating)(Flavin-Containing), EC 1.4.3.4
   Didemethylcitalopram + H2O + O2 -> NH3 + H2O2 + Citalopram aldehyde  (cytosol)
   Genes: ppc:HMPREF9154_2801

7. 4-Glutathionyl Cyclophosphamide Hydrolase, EC 2.5.1.18
   GSH + Aldophosphamide <-> 4-Glutathionyl cyclophosphamide + H2O  (cytosol)
   Genes: pfn:HZ99_07470

Genes: lpj:JDM1_0090, bts:Btus_1061, ret:RHE_CH00460, bll:BLJ_0603, ppc:HMPREF9154_2801, pfn:HZ99_07470